One subsystem of 1965660.0 (lanl/friendlyNets), a genome-scale metabolic model of Flavonifractor sp. An82: 10 reactions and 7 genes.
The model file names no subsystems; reactions are grouped by the subsystem or pathway that their identifiers have in BiGG, VMH, KEGG or MetaCyc, so a group may be only a fragment of its pathway.

- PAN + ATP => ADP + H+ + 4-phosphopantothenate in the cytosol. ATP:pantothenate 4'-phosphotransferase (EC 2.7.1.33), encoded by WP_087335005.1 or WP_242956787.1 or WP_087334013.1.
- CTP + L-Cysteine + 4-phosphopantothenate => (R)-4'-Phosphopantothenoyl-L-cysteine + PPi + CMP + 2 H+ in the cytosol. (R)-4'-Phosphopantothenate:L-cysteine ligase (EC 6.3.2.5), encoded by WP_087335008.1.
- H+ + (R)-4'-Phosphopantothenoyl-L-cysteine => CO2 + Phosphopantetheine in the cytosol. N-[(R)-4'-Phosphopantothenoyl]-L-cysteine carboxy-lyase (EC 4.1.1.36), encoded by WP_087335008.1.
- Phosphopantetheine + ATP => Dephospho-CoA + PPi in the cytosol. ATP:pantetheine-4'-phosphate adenylyltransferase (EC 2.7.7.3), encoded by WP_087334530.1.
- ATP + L-Cysteine + 4-phosphopantothenate => PPi + AMP + 2 H+ + (R)-4'-Phosphopantothenoyl-L-cysteine in the cytosol. (R)-4'-Phosphopantothenate:L-cysteine ligase (EC 6.3.2.5, 6.3.2.51), encoded by WP_087335008.1.
- N-Pantothenoylcysteine + ATP => ADP + H+ + (R)-4'-Phosphopantothenoyl-L-cysteine in the cytosol. ATP:pantothenate 4'-phosphotransferase (EC 2.7.1.33), encoded by WP_087335005.1 or WP_242956787.1 or WP_087334013.1.
- Pantetheine + ATP => ADP + H+ + Phosphopantetheine in the cytosol. ATP:pantothenate 4'-phosphotransferase (EC 2.7.1.33, 2.7.1.34), encoded by WP_087335005.1 or WP_242956787.1 or WP_087334013.1.
- ALCTT + NADPH + H+ <=> NADP + 2,3-Dihydroxy-isovalerate in the cytosol. 2,3-Dihydroxy-3-methylbutanoate:NADP+ oxidoreductase (isomerizing) (EC 1.1.1.86), encoded by WP_275532291.1.
- 2,3-Dihydroxy-isovalerate => 3-Methyl-2-oxobutanoate + H2O in the cytosol. 2,3-Dihydroxy-3-methylbutanoate hydro-lyase (EC 4.2.1.9), encoded by WP_087335878.1.
- CoA + apo-ACP => Adenosine 3-5-bisphosphate + ACP in the cytosol. CoA:apo-[acyl-carrier-protein] pantetheinephosphotransferase (EC 2.7.8.-, 2.7.8.7), no gene assigned.

Genes: WP_087335008.1, WP_087335878.1, WP_087334530.1, WP_087335005.1, WP_242956787.1, WP_087334013.1, WP_275532291.1

Subsystem: Pantothenate and CoA biosynthesis